One subsystem of ModelinRefCondition_fgam (SystemsBioinformatics/cbmpy), a genome-scale metabolic model of an organism or community that the file does not name: 30 reactions.
The model file names no subsystems; reactions are grouped by the subsystem or pathway that their identifiers have in BiGG, VMH, KEGG or MetaCyc, so a group may be only a fragment of its pathway.

reaction | equation | compartment | EC | gene rule | PMID
stearoyl-CoA desaturase (delta-9 desaturase) | 2 H+ + O2 + Octadecanoyl-ACP (n-C18_0ACP) + 2 Reduced ferredoxin => 2 H2O + cis-octadec-9-enoyl-[acyl-carrier protein] (n-C18_1) + 2 Oxidized ferredoxin | cytosol | - | - | -
glycerol-3-phosphate acyltransferase (C18_1) | cis-octadec-9-enoyl-[acyl-carrier protein] (n-C18_1) + Glycerol 3-phosphate => acyl carrier protein + 1-octadec-9-enoyl-sn-glycerol 3-phosphate | cytosol | - | - | -
1-octadec-enoyl-sn-glycerol 3-phosphate O-acyltransferase (n-C18_1) | 1-octadec-9-enoyl-sn-glycerol 3-phosphate + cis-octadec-9-enoyl-[acyl-carrier protein] (n-C18_1) => acyl carrier protein + 1,2-dioctadec-9-enoyl-sn-glycerol 3-phosphate | cytosol | - | - | -
CDP-diacylglycerol synthetase (n-C18_1) | H+ + 1,2-dioctadec-9-enoyl-sn-glycerol 3-phosphate + CTP => Diphosphate + CDP-1,2-dioctadec-9-enoylglycerol | cytosol | - | - | -
Phosphatidylglycerol synthase (n-C18_1) | CDP-1,2-dioctadec-9-enoylglycerol + Glycerol 3-phosphate => H+ + CMP + Phosphatidylglycerophosphate (dioctadec-9-enoyl, n-C18_1) | cytosol | - | - | -
phosphatidylglycerol phosphate phosphatase (n-C18_1) | H2O + Phosphatidylglycerophosphate (dioctadec-9-enoyl, n-C18_1) => Phosphate + Phosphatidylglycerol (dioctadec-9-enoyl, n-C18_1) | cytosol | - | - | -
stearoyl-CoA desaturase (delta-12 desaturase) | 2 H+ + O2 + cis-octadec-9-enoyl-[acyl-carrier protein] (n-C18_1) + 2 Reduced ferredoxin => 2 H2O + linoleoyl-ACP (n-C18_2ACP) + 2 Oxidized ferredoxin | cytosol | - | - | -
stearoyl-CoA desaturase (delta-6 desaturase) | 2 H+ + O2 + linoleoyl-ACP (n-C18_2ACP) + 2 Reduced ferredoxin => 2 H2O + G-linolenoilACP + 2 Oxidized ferredoxin | cytosol | - | - | -
1-octadec-enoyl-sn-glycerol 3-phosphate O-acyltransferase (n-C18_3) | 1-octadec-6-9-12trienoyl-sn-glycerol 3-phosphate + G-linolenoilACP => acyl carrier protein + 1,2-dioctadec-6-9-12-trienoyl-sn-glycerol 3-phosphate | cytosol | - | - | -
CDP-diacylglycerol synthetase (n-C18_3) | H+ + 1,2-dioctadec-6-9-12-trienoyl-sn-glycerol 3-phosphate + CTP => Diphosphate + CDP-1,2-dioctadec-6-9-12-trienoylglycerol | cytosol | - | - | -
Phosphatidylglycerol synthase (n-C18_3) | CDP-1,2-dioctadec-6-9-12-trienoylglycerol + Glycerol 3-phosphate => H+ + CMP + Phosphatidylglycerophosphate (dioctadec-6-9-12-trienoyl, n-C18_3) | cytosol | - | - | -
phosphatidylglycerol phosphate phosphatase (n-C18_3) | H2O + Phosphatidylglycerophosphate (dioctadec-6-9-12-trienoyl, n-C18_3) => Phosphate + Phosphatidylglycerol (dioctadec-6-9-12-trienoyl, n-C18_3) | cytosol | - | - | -
glycerol-3-phosphate acyltransferase (C18_4) | G-linolenoilACP + Glycerol 3-phosphate => acyl carrier protein + 1-octadec-6-9-12trienoyl-sn-glycerol 3-phosphate | cytosol | - | - | -
1-octadec-enoyl-sn-glycerol 3-phosphate O-acyltransferase (n-C18_2) | 1-octadec-9-12-dienoyl-sn-glycerol 3-phosphate + linoleoyl-ACP (n-C18_2ACP) => acyl carrier protein + 1,2-dioctadec-9-12-dienoyl-sn-glycerol 3-phosphate | cytosol | - | - | -
CDP-diacylglycerol synthetase (n-C18_2) | H+ + 1,2-dioctadec-9-12-dienoyl-sn-glycerol 3-phosphate + CTP => Diphosphate + CDP-1,2-dioctadec-9-12-dienoylglycerol | cytosol | - | - | -
Phosphatidylglycerol synthase (n-C18_2) | CDP-1,2-dioctadec-9-12-dienoylglycerol + Glycerol 3-phosphate => H+ + CMP + Phosphatidylglycerophosphate (dioctadec-9-12-dienoyl, n-C18_2) | cytosol | - | - | -
phosphatidylglycerol phosphate phosphatase (n-C18_2) | H2O + Phosphatidylglycerophosphate (dioctadec-9-12-dienoyl, n-C18_2) => Phosphate + Phosphatidylglycerol (dioctadec-9-12-dienoyl, n-C18_2) | cytosol | - | - | -
stearoyl-CoA desaturase (delta-15 desaturase) | 2 H+ + O2 + linoleoyl-ACP (n-C18_2ACP) + 2 Reduced ferredoxin => 2 H2O + 2 Oxidized ferredoxin + A-lineloyl-ACP (n-C18_3ACP) | cytosol | - | - | -
glycerol-3-phosphate acyltransferase (C18_3) | A-lineloyl-ACP (n-C18_3ACP) + Glycerol 3-phosphate => acyl carrier protein + 1-octadec-9-12-15-trienoyl-sn-glycerol 3-phosphate | cytosol | - | - | -
1-octadec-enoyl-sn-glycerol 3-phosphate O-acyltransferase (n-C18_3) | A-lineloyl-ACP (n-C18_3ACP) + 1-octadec-9-12-15-trienoyl-sn-glycerol 3-phosphate => acyl carrier protein + 1,2-dioctadec-9-12-15-trienoyl-sn-glycerol 3-phosphate | cytosol | - | - | -
CDP-diacylglycerol synthetase (n-C18_3) | H+ + 1,2-dioctadec-9-12-15-trienoyl-sn-glycerol 3-phosphate + CTP => Diphosphate + CDP-1,2-dioctadec-9-12-15-trienoylglycerol | cytosol | - | - | -
Phosphatidylglycerol synthase (n-C18_3) | CDP-1,2-dioctadec-9-12-15-trienoylglycerol + Glycerol 3-phosphate => H+ + CMP + Phosphatidylglycerophosphate (dioctadec-9-12-15-trienoyl, n-C18_3) | cytosol | - | - | -
phosphatidylglycerol phosphate phosphatase (n-C18_3) | H2O + Phosphatidylglycerophosphate (dioctadec-9-12-15-trienoyl, n-C18_3) => Phosphate + Phosphatidylglycerol (dioctadec-9-12-15-trienoyl, n-C18_3) | cytosol | - | - | -
stearoyl-CoA desaturase (delta-6 desaturase) | 2 H+ + O2 + 2 Reduced ferredoxin + A-lineloyl-ACP (n-C18_3ACP) => 2 H2O + OctadecatetraenoilACP + 2 Oxidized ferredoxin | cytosol | - | - | -
glycerol-3-phosphate acyltransferase (C18_3) | OctadecatetraenoilACP + Glycerol 3-phosphate => acyl carrier protein + 1-octadec-6-9-12-15-tetraenoyl-sn-glycerol 3-phosphate | cytosol | - | - | -
1-octadec-enoyl-sn-glycerol 3-phosphate O-acyltransferase (n-C18_4) | 1-octadec-6-9-12-15-tetraenoyl-sn-glycerol 3-phosphate + OctadecatetraenoilACP => acyl carrier protein + 1,2-dioctadec-6-9-12-15-tetraenoyl-sn-glycerol 3-phosphate | cytosol | - | - | -
CDP-diacylglycerol synthetase (n-C18_4) | H+ + 1,2-dioctadec-6-9-12-15-tetraenoyl-sn-glycerol 3-phosphate + CTP => Diphosphate + CDP-1,2-dioctadec-6-9-12-15-tetraenoylglycerol | cytosol | - | - | -
Phosphatidylglycerol synthase (n-C18_4) | CDP-1,2-dioctadec-6-9-12-15-tetraenoylglycerol + Glycerol 3-phosphate => H+ + CMP + Phosphatidylglycerophosphate (dioctadec-6-9-12-15-tetraenoyl, n-C18_4) | cytosol | - | - | -
phosphatidylglycerol phosphate phosphatase (n-C18_4) | H2O + Phosphatidylglycerophosphate (dioctadec-6-9-12-15-tetraenoyl, n-C18_4) => Phosphate + Phosphatidylglycerol (dioctadec-6-9-12-15-tetraenoyl, n-C18_4) | cytosol | - | - | -
glycerol-3-phosphate acyltransferase (C18_2) | linoleoyl-ACP (n-C18_2ACP) + Glycerol 3-phosphate => acyl carrier protein + 1-octadec-9-12-dienoyl-sn-glycerol 3-phosphate | cytosol | - | - | -

Subsystem: Fatty acid biosynthesis